Metabolic pathways - Pseudomonas ogarae SWRI108 (part 1 of 10)
KEGG pathway pza01100
Organism: Pseudomonas ogarae SWRI108 (Prokaryotes > Bacteria > other Gammaproteobacteria > Pseudomonas)
Projected from a reference pathway through KEGG orthologs, so not all of it need apply to this organism.
Class: Pathway map

## Fatty acid biosynthesis, elongation (module M00083, complete in this genome)
(1) Acetyl-[acyl-carrier protein] + Malonyl-[acyl-carrier protein] <=> Acetoacetyl-[acp]. Acetyl-[acyl-carrier protein] + Malonyl-[acyl-carrier protein] <=> Acetoacetyl-[acp] + CO2 + Acyl-carrier protein (R04355, EC 2.3.1.179, 2.3.1.41). Catalysed by 3-oxoacyl-[acyl-carrier-protein] synthase I: HU749_003265, HU749_015715, fabB (HU749_021735); 3-oxoacyl-[acyl-carrier-protein] synthase II: HU749_003250, fabF (HU749_014790), fabF (HU749_021335).
(2) Acetoacetyl-[acp] <=> (3R)-3-Hydroxybutanoyl-[acyl-carrier protein]. (3R)-3-Hydroxybutanoyl-[acyl-carrier protein] + NADP+ <=> Acetoacetyl-[acp] + NADPH + H+ (R04533, EC 1.1.1.100). Catalysed by 3-oxoacyl-[acyl-carrier protein] reductase: HU749_002300, fabG (HU749_003255), HU749_004330, HU749_011975, HU749_012490, HU749_012495, HU749_015695, HU749_016685, HU749_020870, fabG (HU749_021345), HU749_023120.
(3) (3R)-3-Hydroxybutanoyl-[acyl-carrier protein] <=> But-2-enoyl-[acyl-carrier protein]. (3R)-3-Hydroxybutanoyl-[acyl-carrier protein] <=> But-2-enoyl-[acyl-carrier protein] + H2O (R04428, EC 4.2.1.59). Catalysed by 3-hydroxyacyl-[acyl-carrier protein] dehydratase / trans-2-decenoyl-[acyl-carrier protein] isomerase: fabA (HU749_021730); 3-hydroxyacyl-[acyl-carrier-protein] dehydratase: fabZ (HU749_006615).
(4) But-2-enoyl-[acyl-carrier protein] <=> Butyryl-[acp]. Butyryl-[acp] + NAD+ <=> But-2-enoyl-[acyl-carrier protein] + NADH + H+ (R04429, EC 1.3.1.9). Catalysed by enoyl-[acyl-carrier protein] reductase I: HU749_017700. Alternatively: Butyryl-[acp] + NADP+ <=> But-2-enoyl-[acyl-carrier protein] + NADPH + H+ (R04430, EC 1.3.1.10). Catalysed by enoyl-[acyl-carrier protein] reductase I: HU749_017700.
(5) Butyryl-[acp] + Malonyl-[acyl-carrier protein] <=> 3-Oxohexanoyl-[acp]. Butyryl-[acp] + Malonyl-[acyl-carrier protein] <=> 3-Oxohexanoyl-[acp] + CO2 + Acyl-carrier protein (R04952, EC 2.3.1.179, 2.3.1.41). Catalysed by 3-oxoacyl-[acyl-carrier-protein] synthase I: HU749_003265, HU749_015715, fabB; 3-oxoacyl-[acyl-carrier-protein] synthase II: HU749_003250, fabF.
(6) 3-Oxohexanoyl-[acp] <=> (3R)-3-Hydroxyhexanoyl-[acyl-carrier protein]. (3R)-3-Hydroxyhexanoyl-[acyl-carrier protein] + NADP+ <=> 3-Oxohexanoyl-[acp] + NADPH + H+ (R04953, EC 1.1.1.100). Catalysed by 3-oxoacyl-[acyl-carrier protein] reductase: HU749_002300, fabG, HU749_004330, HU749_011975, HU749_012490, HU749_012495, HU749_015695, HU749_016685, HU749_020870, HU749_023120.
(7) (3R)-3-Hydroxyhexanoyl-[acyl-carrier protein] <=> trans-Hex-2-enoyl-[acp]. (3R)-3-Hydroxyhexanoyl-[acyl-carrier protein] <=> trans-Hex-2-enoyl-[acp] + H2O (R04954, EC 4.2.1.59). Catalysed by 3-hydroxyacyl-[acyl-carrier protein] dehydratase / trans-2-decenoyl-[acyl-carrier protein] isomerase: fabA; 3-hydroxyacyl-[acyl-carrier-protein] dehydratase: fabZ.
(8) trans-Hex-2-enoyl-[acp] <=> Hexanoyl-[acp]. Hexanoyl-[acp] + NAD+ <=> trans-Hex-2-enoyl-[acp] + NADH + H+ (R04955, EC 1.3.1.9). Catalysed by enoyl-[acyl-carrier protein] reductase I: HU749_017700. Alternatively: Hexanoyl-[acp] + NADP+ <=> trans-Hex-2-enoyl-[acp] + NADPH + H+ (R04956, EC 1.3.1.10). Catalysed by enoyl-[acyl-carrier protein] reductase I: HU749_017700.
(9) Hexanoyl-[acp] + Malonyl-[acyl-carrier protein] <=> 3-Oxooctanoyl-[acp]. Hexanoyl-[acp] + Malonyl-[acyl-carrier protein] <=> 3-Oxooctanoyl-[acp] + CO2 + Acyl-carrier protein (R04957, EC 2.3.1.179, 2.3.1.41). Catalysed by 3-oxoacyl-[acyl-carrier-protein] synthase I: HU749_003265, HU749_015715, fabB; 3-oxoacyl-[acyl-carrier-protein] synthase II: HU749_003250, fabF.
(10) 3-Oxooctanoyl-[acp] <=> (3R)-3-Hydroxyoctanoyl-[acyl-carrier protein]. (3R)-3-Hydroxyoctanoyl-[acyl-carrier protein] + NADP+ <=> 3-Oxooctanoyl-[acp] + NADPH + H+ (R04536, EC 1.1.1.100). Catalysed by 3-oxoacyl-[acyl-carrier protein] reductase: HU749_002300, fabG, HU749_004330, HU749_011975, HU749_012490, HU749_012495, HU749_015695, HU749_016685, HU749_020870, HU749_023120.
(11) (3R)-3-Hydroxyoctanoyl-[acyl-carrier protein] <=> trans-Oct-2-enoyl-[acp]. (3R)-3-Hydroxyoctanoyl-[acyl-carrier protein] <=> trans-Oct-2-enoyl-[acp] + H2O (R04537, EC 4.2.1.59). Catalysed by 3-hydroxyacyl-[acyl-carrier protein] dehydratase / trans-2-decenoyl-[acyl-carrier protein] isomerase: fabA; 3-hydroxyacyl-[acyl-carrier-protein] dehydratase: fabZ.
(12) trans-Oct-2-enoyl-[acp] <=> Octanoyl-[acp]. Octanoyl-[acp] + NAD+ <=> trans-Oct-2-enoyl-[acp] + NADH + H+ (R04958, EC 1.3.1.9). Catalysed by enoyl-[acyl-carrier protein] reductase I: HU749_017700. Alternatively: Octanoyl-[acp] + NADP+ <=> trans-Oct-2-enoyl-[acp] + NADPH + H+ (R04959, EC 1.3.1.10). Catalysed by enoyl-[acyl-carrier protein] reductase I: HU749_017700.
(13) Octanoyl-[acp] + Malonyl-[acyl-carrier protein] <=> 3-Oxodecanoyl-[acp]. Octanoyl-[acp] + Malonyl-[acyl-carrier protein] <=> 3-Oxodecanoyl-[acp] + CO2 + Acyl-carrier protein (R04960, EC 2.3.1.179, 2.3.1.41). Catalysed by 3-oxoacyl-[acyl-carrier-protein] synthase I: HU749_003265, HU749_015715, fabB; 3-oxoacyl-[acyl-carrier-protein] synthase II: HU749_003250, fabF.
(14) 3-Oxodecanoyl-[acp] <=> (3R)-3-Hydroxydecanoyl-[acyl-carrier protein]. (3R)-3-Hydroxydecanoyl-[acyl-carrier protein] + NADP+ <=> 3-Oxodecanoyl-[acp] + NADPH (R04534, EC 1.1.1.100). Catalysed by 3-oxoacyl-[acyl-carrier protein] reductase: HU749_002300, fabG, HU749_004330, HU749_011975, HU749_012490, HU749_012495, HU749_015695, HU749_016685, HU749_020870, HU749_023120.
(15) (3R)-3-Hydroxydecanoyl-[acyl-carrier protein] <=> trans-Dec-2-enoyl-[acp]. (3R)-3-Hydroxydecanoyl-[acyl-carrier protein] <=> trans-Dec-2-enoyl-[acp] + H2O (R04535, EC 4.2.1.59). Catalysed by 3-hydroxyacyl-[acyl-carrier protein] dehydratase / trans-2-decenoyl-[acyl-carrier protein] isomerase: fabA; 3-hydroxyacyl-[acyl-carrier-protein] dehydratase: fabZ.
(16) trans-Dec-2-enoyl-[acp] <=> Decanoyl-[acp]. Decanoyl-[acp] + NAD+ <=> trans-Dec-2-enoyl-[acp] + NADH + H+ (R04961, EC 1.3.1.9). Catalysed by enoyl-[acyl-carrier protein] reductase I: HU749_017700. Alternatively: Decanoyl-[acp] + NADP+ <=> trans-Dec-2-enoyl-[acp] + NADPH + H+ (R04962, EC 1.3.1.10). Catalysed by enoyl-[acyl-carrier protein] reductase I: HU749_017700.
(17) Decanoyl-[acp] + Malonyl-[acyl-carrier protein] <=> 3-Oxododecanoyl-[acp]. Decanoyl-[acp] + Malonyl-[acyl-carrier protein] <=> 3-Oxododecanoyl-[acp] + CO2 + Acyl-carrier protein (R04963, EC 2.3.1.179, 2.3.1.41). Catalysed by 3-oxoacyl-[acyl-carrier-protein] synthase I: HU749_003265, HU749_015715, fabB; 3-oxoacyl-[acyl-carrier-protein] synthase II: HU749_003250, fabF.
(18) 3-Oxododecanoyl-[acp] <=> (3R)-3-Hydroxydodecanoyl-[acyl-carrier protein]. (3R)-3-Hydroxydodecanoyl-[acyl-carrier protein] + NADP+ <=> 3-Oxododecanoyl-[acp] + NADPH + H+ (R04964, EC 1.1.1.100). Catalysed by 3-oxoacyl-[acyl-carrier protein] reductase: HU749_002300, fabG, HU749_004330, HU749_011975, HU749_012490, HU749_012495, HU749_015695, HU749_016685, HU749_020870, HU749_023120.
(19) (3R)-3-Hydroxydodecanoyl-[acyl-carrier protein] <=> trans-Dodec-2-enoyl-[acp]. (3R)-3-Hydroxydodecanoyl-[acyl-carrier protein] <=> trans-Dodec-2-enoyl-[acp] + H2O (R04965, EC 4.2.1.59). Catalysed by 3-hydroxyacyl-[acyl-carrier protein] dehydratase / trans-2-decenoyl-[acyl-carrier protein] isomerase: fabA; 3-hydroxyacyl-[acyl-carrier-protein] dehydratase: fabZ.
(20) trans-Dodec-2-enoyl-[acp] <=> Dodecanoyl-[acyl-carrier protein]. Dodecanoyl-[acyl-carrier protein] + NAD+ <=> trans-Dodec-2-enoyl-[acp] + NADH + H+ (R04724, EC 1.3.1.9). Catalysed by enoyl-[acyl-carrier protein] reductase I: HU749_017700. Alternatively: Dodecanoyl-[acyl-carrier protein] + NADP+ <=> trans-Dodec-2-enoyl-[acp] + NADPH + H+ (R04725, EC 1.3.1.10). Catalysed by enoyl-[acyl-carrier protein] reductase I: HU749_017700.
(21) Dodecanoyl-[acyl-carrier protein] + Malonyl-[acyl-carrier protein] <=> 3-Oxotetradecanoyl-[acp]. Dodecanoyl-[acyl-carrier protein] + Malonyl-[acyl-carrier protein] <=> 3-Oxotetradecanoyl-[acp] + CO2 + Acyl-carrier protein (R04726, EC 2.3.1.179, 2.3.1.41). Catalysed by 3-oxoacyl-[acyl-carrier-protein] synthase I: HU749_003265, HU749_015715, fabB; 3-oxoacyl-[acyl-carrier-protein] synthase II: HU749_003250, fabF.
(22) 3-Oxotetradecanoyl-[acp] <=> (3R)-3-Hydroxytetradecanoyl-[acyl-carrier protein]. (3R)-3-Hydroxytetradecanoyl-[acyl-carrier protein] + NADP+ <=> 3-Oxotetradecanoyl-[acp] + NADPH + H+ (R04566, EC 1.1.1.100). Catalysed by 3-oxoacyl-[acyl-carrier protein] reductase: HU749_002300, fabG, HU749_004330, HU749_011975, HU749_012490, HU749_012495, HU749_015695, HU749_016685, HU749_020870, HU749_023120.
(23) (3R)-3-Hydroxytetradecanoyl-[acyl-carrier protein] <=> trans-Tetradec-2-enoyl-[acp]. (3R)-3-Hydroxytetradecanoyl-[acyl-carrier protein] <=> trans-Tetradec-2-enoyl-[acp] + H2O (R04568, EC 4.2.1.59). Catalysed by 3-hydroxyacyl-[acyl-carrier protein] dehydratase / trans-2-decenoyl-[acyl-carrier protein] isomerase: fabA; 3-hydroxyacyl-[acyl-carrier-protein] dehydratase: fabZ.
(24) trans-Tetradec-2-enoyl-[acp] <=> Tetradecanoyl-[acp]. Tetradecanoyl-[acp] + NAD+ <=> trans-Tetradec-2-enoyl-[acp] + NADH + H+ (R04966, EC 1.3.1.9). Catalysed by enoyl-[acyl-carrier protein] reductase I: HU749_017700. Alternatively: Tetradecanoyl-[acp] + NADP+ <=> trans-Tetradec-2-enoyl-[acp] + NADPH + H+ (R04967, EC 1.3.1.10). Catalysed by enoyl-[acyl-carrier protein] reductase I: HU749_017700.
(25) Tetradecanoyl-[acp] + Malonyl-[acyl-carrier protein] <=> 3-Oxohexadecanoyl-[acp]. Tetradecanoyl-[acp] + Malonyl-[acyl-carrier protein] <=> 3-Oxohexadecanoyl-[acp] + CO2 + Acyl-carrier protein (R04968, EC 2.3.1.179, 2.3.1.41). Catalysed by 3-oxoacyl-[acyl-carrier-protein] synthase I: HU749_003265, HU749_015715, fabB; 3-oxoacyl-[acyl-carrier-protein] synthase II: HU749_003250, fabF.
(26) 3-Oxohexadecanoyl-[acp] <=> (3R)-3-Hydroxypalmitoyl-[acyl-carrier protein]. (3R)-3-Hydroxypalmitoyl-[acyl-carrier protein] + NADP+ <=> 3-Oxohexadecanoyl-[acp] + NADPH + H+ (R04543, EC 1.1.1.100). Catalysed by 3-oxoacyl-[acyl-carrier protein] reductase: HU749_002300, fabG, HU749_004330, HU749_011975, HU749_012490, HU749_012495, HU749_015695, HU749_016685, HU749_020870, HU749_023120.
(27) (3R)-3-Hydroxypalmitoyl-[acyl-carrier protein] <=> trans-Hexadec-2-enoyl-[acp]. (3R)-3-Hydroxypalmitoyl-[acyl-carrier protein] <=> trans-Hexadec-2-enoyl-[acp] + H2O (R04544, EC 4.2.1.59). Catalysed by 3-hydroxyacyl-[acyl-carrier protein] dehydratase / trans-2-decenoyl-[acyl-carrier protein] isomerase: fabA; 3-hydroxyacyl-[acyl-carrier-protein] dehydratase: fabZ.
(28) trans-Hexadec-2-enoyl-[acp] <=> Hexadecanoyl-[acp]. Hexadecanoyl-[acp] + NAD+ <=> trans-Hexadec-2-enoyl-[acp] + NADH + H+ (R04969, EC 1.3.1.9). Catalysed by enoyl-[acyl-carrier protein] reductase I: HU749_017700. Alternatively: Hexadecanoyl-[acp] + NADP+ <=> trans-Hexadec-2-enoyl-[acp] + NADPH + H+ (R04970, EC 1.3.1.10). Catalysed by enoyl-[acyl-carrier protein] reductase I: HU749_017700.

## beta-Oxidation (module M00087, complete in this genome)
(1) Palmitoyl-CoA <=> trans-Hexadec-2-enoyl-CoA. Palmitoyl-CoA + FAD <=> trans-Hexadec-2-enoyl-CoA + FADH2 (R01279, EC 1.3.8.7, 1.3.8.8, 1.3.99.-). Catalysed by acyl-CoA dehydrogenase: HU749_011070; long-chain-acyl-CoA dehydrogenase: HU749_024425; acyl-CoA dehydrogenase: HU749_021480.
(2) trans-Hexadec-2-enoyl-CoA <=> (S)-3-Hydroxyhexadecanoyl-CoA. (S)-3-Hydroxyhexadecanoyl-CoA <=> trans-Hexadec-2-enoyl-CoA + H2O (R04738, EC 4.2.1.17). Catalysed by enoyl-CoA hydratase: HU749_015905; 3-hydroxyacyl-CoA dehydrogenase / enoyl-CoA hydratase / 3-hydroxybutyryl-CoA epimerase: HU749_021110; 3-hydroxyacyl-CoA dehydrogenase / enoyl-CoA hydratase / 3-hydroxybutyryl-CoA epimerase / enoyl-CoA isomerase: fadB (HU749_010515).
(3) (S)-3-Hydroxyhexadecanoyl-CoA <=> 3-Oxopalmitoyl-CoA. (S)-3-Hydroxyhexadecanoyl-CoA + NAD+ <=> 3-Oxopalmitoyl-CoA + NADH + H+ (R04737, EC 1.1.1.35). Catalysed by 3-hydroxyacyl-CoA dehydrogenase / enoyl-CoA hydratase / 3-hydroxybutyryl-CoA epimerase: HU749_021110; 3-hydroxyacyl-CoA dehydrogenase / enoyl-CoA hydratase / 3-hydroxybutyryl-CoA epimerase / enoyl-CoA isomerase: fadB; 3-hydroxyacyl-CoA dehydrogenase: HU749_012005.
(4) 3-Oxopalmitoyl-CoA <=> Tetradecanoyl-CoA + Acetyl-CoA. Tetradecanoyl-CoA + Acetyl-CoA <=> CoA + 3-Oxopalmitoyl-CoA (R03991, EC 2.3.1.16). Catalysed by acetyl-CoA acyltransferase: HU749_009255, fadA (HU749_010520).
(5) Tetradecanoyl-CoA <=> trans-Tetradec-2-enoyl-CoA. Tetradecanoyl-CoA + FAD <=> trans-Tetradec-2-enoyl-CoA + FADH2 (R03990, EC 1.3.8.7, 1.3.8.8, 1.3.99.-). Catalysed by acyl-CoA dehydrogenase: HU749_011070; long-chain-acyl-CoA dehydrogenase: HU749_024425; acyl-CoA dehydrogenase: HU749_021480.
(6) trans-Tetradec-2-enoyl-CoA <=> (S)-3-Hydroxytetradecanoyl-CoA. (S)-3-Hydroxytetradecanoyl-CoA <=> trans-Tetradec-2-enoyl-CoA + H2O (R04740, EC 4.2.1.17). Catalysed by enoyl-CoA hydratase: HU749_015905; 3-hydroxyacyl-CoA dehydrogenase / enoyl-CoA hydratase / 3-hydroxybutyryl-CoA epimerase: HU749_021110; 3-hydroxyacyl-CoA dehydrogenase / enoyl-CoA hydratase / 3-hydroxybutyryl-CoA epimerase / enoyl-CoA isomerase: fadB.
(7) (S)-3-Hydroxytetradecanoyl-CoA <=> 3-Oxotetradecanoyl-CoA. (S)-3-Hydroxytetradecanoyl-CoA + NAD+ <=> 3-Oxotetradecanoyl-CoA + NADH (R04739, EC 1.1.1.35). Catalysed by 3-hydroxyacyl-CoA dehydrogenase / enoyl-CoA hydratase / 3-hydroxybutyryl-CoA epimerase: HU749_021110; 3-hydroxyacyl-CoA dehydrogenase / enoyl-CoA hydratase / 3-hydroxybutyryl-CoA epimerase / enoyl-CoA isomerase: fadB; 3-hydroxyacyl-CoA dehydrogenase: HU749_012005.
(8) 3-Oxotetradecanoyl-CoA <=> Lauroyl-CoA + Acetyl-CoA. Lauroyl-CoA + Acetyl-CoA <=> CoA + 3-Oxotetradecanoyl-CoA (R03858, EC 2.3.1.16). Catalysed by acetyl-CoA acyltransferase: HU749_009255, fadA.
(9) Lauroyl-CoA <=> 2-trans-Dodecenoyl-CoA. Lauroyl-CoA + FAD <=> 2-trans-Dodecenoyl-CoA + FADH2 (R03857, EC 1.3.8.7, 1.3.8.8, 1.3.99.-). Catalysed by acyl-CoA dehydrogenase: HU749_011070; long-chain-acyl-CoA dehydrogenase: HU749_024425; acyl-CoA dehydrogenase: HU749_021480.
(10) 2-trans-Dodecenoyl-CoA <=> (S)-3-Hydroxydodecanoyl-CoA. (S)-3-Hydroxydodecanoyl-CoA <=> 2-trans-Dodecenoyl-CoA + H2O (R04170, EC 4.2.1.17). Catalysed by enoyl-CoA hydratase: HU749_015905; 3-hydroxyacyl-CoA dehydrogenase / enoyl-CoA hydratase / 3-hydroxybutyryl-CoA epimerase: HU749_021110; 3-hydroxyacyl-CoA dehydrogenase / enoyl-CoA hydratase / 3-hydroxybutyryl-CoA epimerase / enoyl-CoA isomerase: fadB.
(11) (S)-3-Hydroxydodecanoyl-CoA <=> 3-Oxododecanoyl-CoA. (S)-3-Hydroxydodecanoyl-CoA + NAD+ <=> 3-Oxododecanoyl-CoA + NADH + H+ (R04741, EC 1.1.1.35). Catalysed by 3-hydroxyacyl-CoA dehydrogenase / enoyl-CoA hydratase / 3-hydroxybutyryl-CoA epimerase: HU749_021110; 3-hydroxyacyl-CoA dehydrogenase / enoyl-CoA hydratase / 3-hydroxybutyryl-CoA epimerase / enoyl-CoA isomerase: fadB; 3-hydroxyacyl-CoA dehydrogenase: HU749_012005.
(12) 3-Oxododecanoyl-CoA <=> Decanoyl-CoA + Acetyl-CoA. Decanoyl-CoA + Acetyl-CoA <=> CoA + 3-Oxododecanoyl-CoA (R04742, EC 2.3.1.16). Catalysed by acetyl-CoA acyltransferase: HU749_009255, fadA.
(13) Decanoyl-CoA <=> trans-Dec-2-enoyl-CoA. Decanoyl-CoA + FAD <=> trans-Dec-2-enoyl-CoA + FADH2 (R04754, EC 1.3.8.7, 1.3.8.8, 1.3.99.-). Catalysed by acyl-CoA dehydrogenase: HU749_011070; long-chain-acyl-CoA dehydrogenase: HU749_024425; acyl-CoA dehydrogenase: HU749_021480.
(14) trans-Dec-2-enoyl-CoA <=> (S)-Hydroxydecanoyl-CoA. (S)-Hydroxydecanoyl-CoA <=> trans-Dec-2-enoyl-CoA + H2O (R04744, EC 4.2.1.17). Catalysed by enoyl-CoA hydratase: HU749_015905; 3-hydroxyacyl-CoA dehydrogenase / enoyl-CoA hydratase / 3-hydroxybutyryl-CoA epimerase: HU749_021110; 3-hydroxyacyl-CoA dehydrogenase / enoyl-CoA hydratase / 3-hydroxybutyryl-CoA epimerase / enoyl-CoA isomerase: fadB.
(15) (S)-Hydroxydecanoyl-CoA <=> 3-Oxodecanoyl-CoA. (S)-Hydroxydecanoyl-CoA + NAD+ <=> 3-Oxodecanoyl-CoA + NADH + H+ (R04743, EC 1.1.1.35). Catalysed by 3-hydroxyacyl-CoA dehydrogenase: HU749_012005.
(16) 3-Oxodecanoyl-CoA <=> Octanoyl-CoA + Acetyl-CoA. Octanoyl-CoA + Acetyl-CoA <=> CoA + 3-Oxodecanoyl-CoA (R03778, EC 2.3.1.16). Catalysed by acetyl-CoA acyltransferase: HU749_009255, fadA.
(17) Octanoyl-CoA <=> trans-Oct-2-enoyl-CoA. Octanoyl-CoA + FAD <=> trans-Oct-2-enoyl-CoA + FADH2 (R03777, EC 1.3.8.7, 1.3.8.8, 1.3.99.-). Catalysed by acyl-CoA dehydrogenase: HU749_011070; long-chain-acyl-CoA dehydrogenase: HU749_024425; acyl-CoA dehydrogenase: HU749_021480.
(18) trans-Oct-2-enoyl-CoA <=> (S)-3-Hydroxyoctanoyl-CoA. (S)-3-Hydroxyoctanoyl-CoA <=> trans-Oct-2-enoyl-CoA + H2O (R04746, EC 4.2.1.17). Catalysed by enoyl-CoA hydratase: HU749_015905; 3-hydroxyacyl-CoA dehydrogenase / enoyl-CoA hydratase / 3-hydroxybutyryl-CoA epimerase: HU749_021110; 3-hydroxyacyl-CoA dehydrogenase / enoyl-CoA hydratase / 3-hydroxybutyryl-CoA epimerase / enoyl-CoA isomerase: fadB.
(19) (S)-3-Hydroxyoctanoyl-CoA <=> 3-Oxooctanoyl-CoA. (S)-3-Hydroxyoctanoyl-CoA + NAD+ <=> 3-Oxooctanoyl-CoA + NADH + H+ (R04745, EC 1.1.1.35). Catalysed by 3-hydroxyacyl-CoA dehydrogenase / enoyl-CoA hydratase / 3-hydroxybutyryl-CoA epimerase: HU749_021110; 3-hydroxyacyl-CoA dehydrogenase / enoyl-CoA hydratase / 3-hydroxybutyryl-CoA epimerase / enoyl-CoA isomerase: fadB; 3-hydroxyacyl-CoA dehydrogenase: HU749_012005.
(20) 3-Oxooctanoyl-CoA <=> Hexanoyl-CoA + Acetyl-CoA. Hexanoyl-CoA + Acetyl-CoA <=> CoA + 3-Oxooctanoyl-CoA (R04747, EC 2.3.1.16). Catalysed by acetyl-CoA acyltransferase: HU749_009255, fadA.
(21) Hexanoyl-CoA <=> trans-Hex-2-enoyl-CoA. Hexanoyl-CoA + FAD <=> trans-Hex-2-enoyl-CoA + FADH2 (R04751, EC 1.3.8.1, 1.3.8.7, 1.3.8.8, 1.3.99.-). Catalysed by butyryl-CoA dehydrogenase: HU749_015910; acyl-CoA dehydrogenase: HU749_011070; long-chain-acyl-CoA dehydrogenase: HU749_024425; acyl-CoA dehydrogenase: HU749_021480.
(22) trans-Hex-2-enoyl-CoA <=> (S)-Hydroxyhexanoyl-CoA. (S)-Hydroxyhexanoyl-CoA <=> trans-Hex-2-enoyl-CoA + H2O (R04749, EC 4.2.1.17). Catalysed by enoyl-CoA hydratase: HU749_015905; 3-hydroxyacyl-CoA dehydrogenase / enoyl-CoA hydratase / 3-hydroxybutyryl-CoA epimerase: HU749_021110; 3-hydroxyacyl-CoA dehydrogenase / enoyl-CoA hydratase / 3-hydroxybutyryl-CoA epimerase / enoyl-CoA isomerase: fadB.
(23) (S)-Hydroxyhexanoyl-CoA <=> 3-Oxohexanoyl-CoA. (S)-Hydroxyhexanoyl-CoA + NAD+ <=> 3-Oxohexanoyl-CoA + NADH + H+ (R04748, EC 1.1.1.35). Catalysed by 3-hydroxyacyl-CoA dehydrogenase / enoyl-CoA hydratase / 3-hydroxybutyryl-CoA epimerase: HU749_021110; 3-hydroxyacyl-CoA dehydrogenase / enoyl-CoA hydratase / 3-hydroxybutyryl-CoA epimerase / enoyl-CoA isomerase: fadB; 3-hydroxyacyl-CoA dehydrogenase: HU749_012005.
(24) 3-Oxohexanoyl-CoA <=> Butanoyl-CoA + Acetyl-CoA. Acetyl-CoA + Butanoyl-CoA <=> CoA + 3-Oxohexanoyl-CoA (R01177, EC 2.3.1.16, 2.3.1.9). Catalysed by acetyl-CoA C-acetyltransferase: HU749_004335, HU749_011345, HU749_012000, HU749_015915, HU749_021115; acetyl-CoA acyltransferase: HU749_009255, fadA.
(25) Butanoyl-CoA <=> Crotonoyl-CoA. Butanoyl-CoA + FAD <=> FADH2 + Crotonoyl-CoA (R01175, EC 1.3.8.1, 1.3.8.7, 1.3.99.-). Catalysed by butyryl-CoA dehydrogenase: HU749_015910; acyl-CoA dehydrogenase: HU749_011070; acyl-CoA dehydrogenase: HU749_021480.
(26) Crotonoyl-CoA <=> (S)-3-Hydroxybutanoyl-CoA. (S)-3-Hydroxybutanoyl-CoA <=> Crotonoyl-CoA + H2O (R03026, EC 4.2.1.17). Catalysed by enoyl-CoA hydratase: HU749_015905; 3-hydroxyacyl-CoA dehydrogenase / enoyl-CoA hydratase / 3-hydroxybutyryl-CoA epimerase: HU749_021110; 3-hydroxyacyl-CoA dehydrogenase / enoyl-CoA hydratase / 3-hydroxybutyryl-CoA epimerase / enoyl-CoA isomerase: fadB.
(27) (S)-3-Hydroxybutanoyl-CoA <=> Acetoacetyl-CoA. (S)-3-Hydroxybutanoyl-CoA + NAD+ <=> Acetoacetyl-CoA + NADH + H+ (R01975, EC 1.1.1.35). Catalysed by 3-hydroxyacyl-CoA dehydrogenase / enoyl-CoA hydratase / 3-hydroxybutyryl-CoA epimerase: HU749_021110; 3-hydroxyacyl-CoA dehydrogenase / enoyl-CoA hydratase / 3-hydroxybutyryl-CoA epimerase / enoyl-CoA isomerase: fadB; 3-hydroxyacyl-CoA dehydrogenase: HU749_012005.
(28) Acetoacetyl-CoA <=> Acetyl-CoA. 2 Acetyl-CoA <=> CoA + Acetoacetyl-CoA (R00238, EC 2.3.1.16, 2.3.1.9). Catalysed by acetyl-CoA C-acetyltransferase: HU749_004335, HU749_011345, HU749_012000, HU749_015915, HU749_021115; acetyl-CoA acyltransferase: HU749_009255, fadA.

## Citrate cycle (TCA cycle, Krebs cycle) (module M00009, complete in this genome)
(1) Acetyl-CoA + Oxaloacetate <=> Citrate. Citrate + CoA <=> Acetyl-CoA + H2O + Oxaloacetate (R00351, EC 2.3.3.1, 2.3.3.5). Catalysed by citrate synthase: gltA (HU749_021850); 2-methylcitrate synthase: prpC (HU749_020810).
(2) Citrate <=> Isocitrate. Citrate <=> cis-Aconitate + H2O (R01325, EC 4.2.1.3). Catalysed by aconitate hydratase: acnA (HU749_010460); aconitate hydratase 2 / 2-methylisocitrate dehydratase: acnB (HU749_017775). Then: Isocitrate <=> cis-Aconitate + H2O (R01900, EC 4.2.1.3). Catalysed by aconitate hydratase: acnA; aconitate hydratase 2 / 2-methylisocitrate dehydratase: acnB. Alternatively: Citrate <=> Isocitrate (R01324, EC 4.2.1.3). Catalysed by aconitate hydratase: acnA; aconitate hydratase 2 / 2-methylisocitrate dehydratase: acnB.
(3) Isocitrate <=> 2-Oxoglutarate. Isocitrate + NADP+ <=> Oxalosuccinate + NADPH + H+ (R01899, EC 1.1.1.42). Catalysed by isocitrate dehydrogenase: icd (HU749_018960), HU749_018965. Then: Oxalosuccinate <=> 2-Oxoglutarate + CO2 (R00268, EC 1.1.1.42). Catalysed by isocitrate dehydrogenase: icd, HU749_018965. Alternatively: Isocitrate + NADP+ <=> 2-Oxoglutarate + CO2 + NADPH + H+ (R00267, EC 1.1.1.42). Catalysed by isocitrate dehydrogenase: icd, HU749_018965.
(4) 2-Oxoglutarate + Enzyme N6-(lipoyl)lysine => [Dihydrolipoyllysine-residue succinyltransferase] S-succinyldihydrolipoyllysine. 2-Oxoglutarate + Thiamin diphosphate <=> 3-Carboxy-1-hydroxypropyl-ThPP + CO2 (R00621, EC 1.2.4.2). Catalysed by 2-oxoglutarate dehydrogenase E1 component: HU749_021825. Then: 3-Carboxy-1-hydroxypropyl-ThPP + Enzyme N6-(lipoyl)lysine <=> [Dihydrolipoyllysine-residue succinyltransferase] S-succinyldihydrolipoyllysine + Thiamin diphosphate (R03316, EC 1.2.4.2). Catalysed by 2-oxoglutarate dehydrogenase E1 component: HU749_021825. Alternatively: 2-Oxoglutarate + Enzyme N6-(lipoyl)lysine <=> [Dihydrolipoyllysine-residue succinyltransferase] S-succinyldihydrolipoyllysine + CO2 (R01700, EC 1.2.4.2). Catalysed by 2-oxoglutarate dehydrogenase E1 component: HU749_021825.
(5) [Dihydrolipoyllysine-residue succinyltransferase] S-succinyldihydrolipoyllysine => Succinyl-CoA + Enzyme N6-(dihydrolipoyl)lysine. Succinyl-CoA + Enzyme N6-(dihydrolipoyl)lysine <=> CoA + [Dihydrolipoyllysine-residue succinyltransferase] S-succinyldihydrolipoyllysine (R02570, EC 2.3.1.61). Catalysed by 2-oxoglutarate dehydrogenase E2 component (dihydrolipoamide succinyltransferase): odhB (HU749_021820).
(6) Enzyme N6-(dihydrolipoyl)lysine <=> Enzyme N6-(lipoyl)lysine. Enzyme N6-(dihydrolipoyl)lysine + NAD+ <=> Enzyme N6-(lipoyl)lysine + NADH + H+ (R07618, EC 1.8.1.4). Catalysed by dihydrolipoyl dehydrogenase: lpdA (HU749_000720), lpdA (HU749_018165), lpdA (HU749_021815).
(7) Succinyl-CoA <=> Succinate. ATP + Succinate + CoA <=> ADP + Orthophosphate + Succinyl-CoA (R00405, EC 6.2.1.5). Catalysed by succinyl-CoA synthetase alpha subunit: sucD (HU749_021805); succinyl-CoA synthetase beta subunit: sucC (HU749_021810). Alternatively: Succinyl-CoA + Acetate <=> Acetyl-CoA + Succinate (R10343, EC 2.8.3.18). Catalysed by succinyl-CoA:acetate CoA-transferase: HU749_001650.
(8) Succinate <=> Fumarate. Quinone + Succinate <=> Hydroquinone + Fumarate (R02164, EC 1.3.5.1). Catalysed by succinate dehydrogenase flavoprotein subunit: sdhA (HU749_021835); succinate dehydrogenase iron-sulfur subunit: HU749_021830; succinate dehydrogenase cytochrome b subunit: sdhC (HU749_021845); succinate dehydrogenase membrane anchor subunit: sdhD (HU749_021840).
(9) Fumarate <=> (S)-Malate. (S)-Malate <=> Fumarate + H2O (R01082, EC 4.2.1.2). Catalysed by fumarate hydratase, class I: HU749_023655; fumarate hydratase, class II: HU749_005505, HU749_009270.
(10) (S)-Malate <=> Oxaloacetate. (S)-Malate + Quinone <=> Oxaloacetate + Hydroquinone (R00361, EC 1.1.5.4). Catalysed by malate dehydrogenase (quinone): mqo (HU749_015450), mqo (HU749_024935).

## Tetrahydrofolate biosynthesis, GTP => THF (module M00126, complete in this genome)
(1) GTP <=> Formamidopyrimidine nucleoside triphosphate. GTP + H2O <=> Formamidopyrimidine nucleoside triphosphate (R00428, EC 3.5.4.16). Catalysed by GTP cyclohydrolase IA: folE (HU749_022015), folE (HU749_024790); GTP cyclohydrolase IB: HU749_000665.
(2) Formamidopyrimidine nucleoside triphosphate <=> 2,5-Diaminopyrimidine nucleoside triphosphate. Formamidopyrimidine nucleoside triphosphate + H2O <=> 2,5-Diaminopyrimidine nucleoside triphosphate + Formate (R05046, EC 3.5.4.16). Catalysed by GTP cyclohydrolase IA: folE; GTP cyclohydrolase IB: HU749_000665.
(3) 2,5-Diaminopyrimidine nucleoside triphosphate <=> 2,5-Diamino-6-(5'-triphosphoryl-3',4'-trihydroxy-2'-oxopentyl)-amino-4-oxopyrimidine (R05048, EC 3.5.4.16). Catalysed by GTP cyclohydrolase IA: folE; GTP cyclohydrolase IB: HU749_000665.
(4) 2,5-Diamino-6-(5'-triphosphoryl-3',4'-trihydroxy-2'-oxopentyl)-amino-4-oxopyrimidine <=> 7,8-Dihydroneopterin 3'-triphosphate. 7,8-Dihydroneopterin 3'-triphosphate + H2O <=> 2,5-Diamino-6-(5'-triphosphoryl-3',4'-trihydroxy-2'-oxopentyl)-amino-4-oxopyrimidine (R04639, EC 3.5.4.16). Catalysed by GTP cyclohydrolase IA: folE; GTP cyclohydrolase IB: HU749_000665.
(5) 7,8-Dihydroneopterin 3'-triphosphate <=> Dihydroneopterin phosphate. Reaction R04638. No gene is listed for this step.
(6) Dihydroneopterin phosphate <=> 7,8-Dihydroneopterin. Reaction R04621. No gene is listed for this step.
Alternative to steps 5-6: 7,8-Dihydroneopterin 3'-triphosphate <=> 7,8-Dihydroneopterin. 7,8-Dihydroneopterin 3'-triphosphate + 3 H2O <=> 7,8-Dihydroneopterin + 3 Orthophosphate (R04620, EC 3.1.3.1). Catalysed by alkaline phosphatase D: HU749_003465, HU749_005270.
(7) 7,8-Dihydroneopterin <=> 6-(Hydroxymethyl)-7,8-dihydropterin. 7,8-Dihydroneopterin <=> Glycolaldehyde + 6-(Hydroxymethyl)-7,8-dihydropterin (R03504, EC 4.1.2.25). Catalysed by 7,8-dihydroneopterin aldolase/epimerase/oxygenase: folB (HU749_027240).
(8) 6-(Hydroxymethyl)-7,8-dihydropterin <=> 6-Hydroxymethyl-7,8-dihydropterin diphosphate. ATP + 6-(Hydroxymethyl)-7,8-dihydropterin <=> AMP + 6-Hydroxymethyl-7,8-dihydropterin diphosphate (R03503, EC 2.7.6.3). Catalysed by 2-amino-4-hydroxy-6-hydroxymethyldihydropteridine diphosphokinase: folK (HU749_025355), folK (HU749_027235).
(9) From the product of step 7: 6-(Hydroxymethyl)-7,8-dihydropterin <=> Dihydropteroate. 6-(Hydroxymethyl)-7,8-dihydropterin + 4-Aminobenzoate <=> Dihydropteroate + H2O (R03066, EC 2.5.1.15). Catalysed by dihydropteroate synthase: folP (HU749_005140).
(10) From the product of step 8: 6-Hydroxymethyl-7,8-dihydropterin diphosphate <=> Dihydropteroate. 6-Hydroxymethyl-7,8-dihydropterin diphosphate + 4-Aminobenzoate <=> Diphosphate + Dihydropteroate (R03067, EC 2.5.1.15). Catalysed by dihydropteroate synthase: folP.
(11) Dihydropteroate <=> Dihydrofolate. ATP + Dihydropteroate + L-Glutamate <=> ADP + Orthophosphate + Dihydrofolate (R02237, EC 6.3.2.12, 6.3.2.17). Catalysed by dihydrofolate synthase / folylpolyglutamate synthase: folC (HU749_020205).
(12) Dihydrofolate <=> Tetrahydrofolate. Tetrahydrofolate + NAD+ <=> Dihydrofolate + NADH + H+ (R00936, EC 1.5.1.3). Catalysed by dihydrofolate reductase: HU749_028315; dihydromonapterin reductase / dihydrofolate reductase: folM (HU749_024785). Alternatively: Tetrahydrofolate + NADP+ <=> Dihydrofolate + NADPH + H+ (R00939, EC 1.5.1.3). Catalysed by dihydrofolate reductase: HU749_028315; dihydromonapterin reductase / dihydrofolate reductase: folM.

## De novo purine biosynthesis, PRPP + glutamine => IMP (module M00048, complete in this genome)
(1) 5-Phospho-alpha-D-ribose 1-diphosphate + L-Glutamine <=> 5-Phosphoribosylamine. 5-Phosphoribosylamine + Diphosphate + L-Glutamate <=> L-Glutamine + 5-Phospho-alpha-D-ribose 1-diphosphate + H2O (R01072, EC 2.4.2.14). Catalysed by amidophosphoribosyltransferase: purF (HU749_020190).
(2) 5-Phosphoribosylamine <=> 5'-Phosphoribosylglycinamide. ATP + 5-Phosphoribosylamine + Glycine <=> ADP + Orthophosphate + 5'-Phosphoribosylglycinamide (R04144, EC 6.3.4.13). Catalysed by phosphoribosylamine---glycine ligase: purD (HU749_004205).
(3) 5'-Phosphoribosylglycinamide <=> 5'-Phosphoribosyl-N-formylglycinamide. 10-Formyltetrahydrofolate + 5'-Phosphoribosylglycinamide <=> Tetrahydrofolate + 5'-Phosphoribosyl-N-formylglycinamide (R04325, EC 2.1.2.2). Catalysed by phosphoribosylglycinamide formyltransferase 1: purN (HU749_022490). Alternatively: Formate + ATP + 5'-Phosphoribosylglycinamide <=> ADP + Orthophosphate + 5'-Phosphoribosyl-N-formylglycinamide (R06974, EC 6.3.1.21). Catalysed by phosphoribosylglycinamide formyltransferase 2: purT (HU749_023870).
